One subsystem of Path2Models BMID000000140556, a genome-scale metabolic model of Thermus thermophilus (strain HB27 / ATCC BAA-163 / DSM 7039): 5 reactions and 5 genes.
The model assigns no subsystems; reactions are grouped by the KEGG pathway of their KEGG reaction, so a group may be only a fragment of its pathway. Arrows are two-way because the pipeline did not curate directions.

1. (3S)-3-hydroxyacyl-CoA hydro-lyase, EC 4.2.1.17
   H2O + 2,3-didehydroadipoyl-CoA <=> 3-hydroxyadipyl-CoA  (intracellular)
   Genes: TTC1768
   KEGG R06942

2. (S)-3-hydroxyacyl-CoA:NAD+ oxidoreductase, EC 1.1.1.157, 1.1.1.35
   H(+) + NADH(2-) + 3-oxoadipyl-CoA(5-) <=> 3-hydroxyadipyl-CoA + NAD(+)  (intracellular)
   Genes: TTC0898 or MetaCyc_GCAT_340_MONOMER or MetaCyc_GCAT_546_MONOMER
   KEGG R06941

3. 2-Hydroxy-cyclohexan-1-one amidohydrolase, EC 3.5.2.-
   H2O + epsilon-caprolactam <=> 6-aminohexanoic acid zwitterion  (intracellular)
   KEGG R05356

4. R05507, EC 2.6.1.-
   2-oxoglutarate + 6-aminohexanoic acid zwitterion <=> 6-oxohexanoate + L-glutamate  (intracellular)
   KEGG R05507

5. 6-oxohexanoate:NADP oxidoreductase, EC 1.2.1.4, 1.2.1.63
   H2O + NADP(+) + 6-oxohexanoate <=> 2 H(+) + adipate(2-) + NADPH  (intracellular)
   Genes: MetaCyc_GCAT_647_MONOMER
   KEGG R05099

Subsystem: Caprolactam degradation